# Viral life cycle - HIV-1 - Streptococcus agalactiae 2603 (serotype V)
KEGG pathway sag03250
Organism: Streptococcus agalactiae 2603 (serotype V) (Prokaryotes > Bacteria > Bacilli > Streptococcus)
The steps and any description are KEGG's general ones. This genome's genes are matched to them by orthology.
Class: Genetic Information Processing > Information processing in viruses

Genes
SAG1530: peptidyl-prolyl cis-trans isomerase, cyclophilin-type [K03767; EC 5.2.1.8]
